Valine, leucine and isoleucine biosynthesis in Pseudomonas aeruginosa
Subsystem of Pseudomonas_aeruginosa_W45909_SEED_model (liaochen1988/Source_code_for_Pseudomonas_Metabolomics_Paper), a genome-scale metabolic model of Pseudomonas aeruginosa. It holds 8 reactions and 7 genes.
The model file names no subsystems; reactions are grouped by the subsystem or pathway that their identifiers have in BiGG, VMH, KEGG or MetaCyc, so a group may be only a fragment of its pathway.

reaction | equation | compartment | EC | gene rule | PMID
rxn00904_c0: L-Valine:pyruvate aminotransferase | Pyruvate + L-Valine <-> L-Alanine + 3-Methyl-2-oxobutanoate | cytosol_0 | 2.6.1.66 | fig|287.6636.peg.5498 | -
rxn00902_c0: acetyl CoA 3 methyl 2 oxobutanoate C acetyltransferase thioester hydrolysing carboxymethyl forming | H2O + Acetyl-CoA + 3-Methyl-2-oxobutanoate -> CoA + H+ + 2-Isopropylmalate | cytosol_0 | 2.3.3.13, 4.1.3.12 | fig|287.6636.peg.1218 | -
rxn02789_c0: 2-Isopropylmalate hydro-lyase | 2-Isopropylmalate <-> H2O + 2-Isopropylmaleate | cytosol_0 | 4.2.1.33 | fig|287.6636.peg.1973 or (fig|287.6636.peg.2371 or fig|287.6636.peg.1972) or (fig|287.6636.peg.1973 and (fig|287.6636.peg.1972 or fig|287.6636.peg.2371)) | -
rxn02811_c0: 3-Isopropylmalate hydro-lyase | 3-Isopropylmalate <-> H2O + 2-Isopropylmaleate | cytosol_0 | 4.2.1.33 | fig|287.6636.peg.1973 or (fig|287.6636.peg.1972 or fig|287.6636.peg.2371) or ((fig|287.6636.peg.1972 or fig|287.6636.peg.2371) and fig|287.6636.peg.1973) | -
rxn03062_c0: 3-Isopropylmalate:NAD+ oxidoreductase | NAD + 3-Isopropylmalate <-> NADH + H+ + 2-isopropyl-3-oxosuccinate | cytosol_0 | 1.1.1.85 | fig|287.6636.peg.1975 or fig|287.6636.peg.1975 | -
rxn01208_c0: 2-Oxo-4-methyl-3-carboxypentanoate decarboxylation | H+ + 2-isopropyl-3-oxosuccinate -> CO2 + 4MOP | cytosol_0 | - | fig|287.6636.peg.1975 | -
rxn03437_c0: 2 3 Dihydroxy 3 methylpentanoate hydro lyase | 2,3-Dihydroxy-3-methylvalerate -> H2O + 3MOP | cytosol_0 | 4.2.1.9 | fig|287.6636.peg.374 | -
rxn00735_c0: 2R 3S 3 methylmalate NAD oxidoreductase | NADH + CO2 + 2-Oxobutyrate <-> NAD + D-erythro-3-Methylmalate | cytosol_0 | 1.1.1.85 | fig|287.6636.peg.1975 | -

Genes: fig|287.6636.peg.1218, fig|287.6636.peg.5498, fig|287.6636.peg.1973, fig|287.6636.peg.1972, fig|287.6636.peg.2371, fig|287.6636.peg.1975, fig|287.6636.peg.374